AGORA2 Salmonella enterica subsp enterica serovar Enteritidis str 8b 1: Fructose and mannose metabolism
Organism: Salmonella enterica subsp enterica serovar Enteritidis str 8b 1
28 reactions and 57 genes.

1. alpha-D-mannosyl-3-phosphoglycerate phosphohydrolase (AMPGPH)
   2-(alpha-D-Mannosyl)-3-phosphoglycerate + H2O <-> H+ + 2(alpha-D-Mannosyl)-D-glycerate + phosphate  (cytosol)
   Genes: WP_001676813.1

2. ATP:erythritol 4-phosphotransferase (ETLPT)
   ATP + Erythritol <-> ADP + D-Erythritol 4-phosphate  (cytosol)
   Genes: WP_031223025.1 or SEEE8B1_RS39870

3. Fructose-2, 6-Bisphosphate 2-Phosphatase (FBP26), EC 3.1.3.46
   beta-D-fructofuranose 2,6-bisphosphate(4-) + H2O -> D-Fructose 6-phosphate + phosphate  (cytosol)
   Genes: SEEE8B1_RS39780 or SEEE8B1_RS27305

4. ADP:D-fructose-6-phosphate 1-phosphotransferase (ADP1P)
   ADP + D-Fructose 6-phosphate <-> AMP + D-Fructose 1,6-bisphosphate + H+  (cytosol)
   Genes: WP_000844728.1 or SEEE8B1_RS25685 or WP_000350272.1 or WP_001520529.1 or SEEE8B1_RS42750

5. mannitol-1-phosphate 5-dehydrogenase (M1PD), EC 1.1.1.17
   D-Mannitol 1-phosphate + NAD+ <-> D-Fructose 6-phosphate + H+ + NADH  (cytosol)
   Genes: (WP_016699080.1 or SEEE8B1_RS29975) or (SEEE8B1_RS29975 or WP_016699080.1)

6. Mannose-6-Phosphate Isomerase (MAN6PI), EC 5.3.1.8
   D-Mannose 6-phosphate <-> D-Fructose 6-phosphate  (cytosol)
   Genes: WP_001170622.1 or SEEE8B1_RS46280 or SEEE8B1_RS44015 or SEEE8B1_RS39945 or SEEE8B1_RS46390

7. sorbitol-6-phosphate dehydrogenase (SBTPD), EC 1.1.1.140
   NAD+ + D-Sorbitol 6-phosphate <-> D-Fructose 6-phosphate + H+ + NADH  (cytosol)
   Genes: SEEE8B1_RS34485 or SEEE8B1_RS34485

8. L-fucose isomerase (FCI), EC 5.3.1.25
   L-fucose <-> L-fuculose  (cytosol)
   Genes: WP_000724134.1 or SEEE8B1_RS35200

9. L-fuculokinase (FCLK), EC 2.7.1.51
   ATP + L-fuculose -> ADP + L-Fuculose 1-phosphate + H+  (cytosol)
   Genes: SEEE8B1_RS35205 or WP_000806786.1

10. L-fuculose 1-phosphate aldolase (FCLPA), EC 4.1.2.17
   L-Fuculose 1-phosphate <-> Dihydroxyacetone phosphate + (S)-lactaldehyde  (cytosol)
   Genes: SEEE8B1_RS35190 or SEEE8B1_RS36745

11. D-Fructose 1-Phosphate D-Glyceraldehyde-3-Phosphate-Lyase (FBA2), EC 4.1.2.13
   D-Fructose 1-phosphate <-> Dihydroxyacetone phosphate + D-Glyceraldehyde  (cytosol)
   Genes: SEEE8B1_RS35665

12. Rhamnulose-1-phosphate aldolase (RMPA), EC 4.1.2.19
   L-Rhamnulose 1-phosphate <-> Dihydroxyacetone phosphate + (S)-lactaldehyde  (cytosol)
   Genes: SEEE8B1_RS40075 or WP_001179690.1

13. Triokinase (TRIOK), EC 2.7.1.28
   ATP + D-Glyceraldehyde -> ADP + Glyceraldehyde 3-phosphate + H+  (cytosol)
   Genes: WP_000706485.1 or SEEE8B1_RS37970 or SEEE8B1_RS35120 or WP_000706370.1 or SEEE8B1_RS31230 or WP_000706327.1

14. Fucokinase (FK), EC 2.7.1.52
   ATP + L-fucose -> ADP + L-Fucose 1-phosphate + H+  (cytosol)
   Genes: WP_000091249.1 or SEEE8B1_RS46870

15. Mannose-1-Phosphate Guanylyltransferase (GDP) (MAN1PT2), EC 2.7.7.22
   GDP + H+ + D-Mannose 1-phosphate -> GDP-alpha-D-mannose(2-) + phosphate  (cytosol)
   Genes: (SEEE8B1_RS46390 or SEEE8B1_RS46280) or (SEEE8B1_RS46280 or SEEE8B1_RS46390)

16. GDP-D-Mannose Dehydratase (GMAND), EC 4.2.1.47
   GDP-alpha-D-mannose(2-) -> GDP-4-dehydro-6-deoxy-alpha-D-mannose(2-) + H2O  (cytosol)
   Genes: WP_000048160.1 or SEEE8B1_RS46410

17. GDP-L-Fucose Synthase (GFUCS), EC 1.1.1.271
   GDP-4-dehydro-6-deoxy-alpha-D-mannose(2-) + H+ + NADPH -> GDP-L-fucose(2-) + NADP+  (cytosol)
   Genes: SEEE8B1_RS46405

18. Alpha-galactosidase (EC 3.2.1.22) (MANA4)
   H2O + mannotriose (beta-1,4) <-> D-Galactose + Melibiose  (cytosol)
   Genes: SEEE8B1_RS26195

19. mannitol:NAD+ 1-oxidoreductase (MNLOR)
   D-Mannitol + NAD+ <-> H+ + D-Mannose + NADH  (cytosol)
   Genes: WP_000965537.1

20. Hexokinase (D-Mannose:ATP) (HEX4), EC 2.7.1.1, 2.7.1.7
   ATP + D-Mannose -> ADP + H+ + D-Mannose 6-phosphate  (cytosol)

21. Phosphomannomutase (PMANM), EC 5.4.2.8
   D-Mannose 1-phosphate <-> D-Mannose 6-phosphate  (cytosol)
   Genes: WP_001103643.1 or SEEE8B1_RS46385 or SEEE8B1_RS46275

22. L-rhamnose isomerase (RMI), EC 5.3.1.14
   L-Rhamnose <-> L-Rhamnulose  (cytosol)
   Genes: (WP_000211478.1 or SEEE8B1_RS40070) or (WP_000211478.1 or SEEE8B1_RS40070)

23. rhamnulokinase (RMK), EC 2.7.1.5
   ATP + L-Rhamnulose -> ADP + H+ + L-Rhamnulose 1-phosphate  (cytosol)
   Genes: SEEE8B1_RS40065 or WP_000143967.1

24. D-Sorbitol Dehydrogenase (D-Fructose Producing) (SBTD_D2), EC 1.1.1.14, 1.1.1.15
   NAD+ + D-glucitol -> D-Fructose + H+ + NADH  (cytosol)

25. Hexokinase (D-Fructose:ATP) (HEX7), EC 2.7.1.1, 2.7.1.4
   ATP + D-Fructose -> ADP + D-Fructose 6-phosphate + H+  (cytosol)
   Genes: WP_001219273.1 or SEEE8B1_RS39965

26. Ketohexokinase (KHK), EC 2.7.1.3
   ATP + D-Fructose -> ADP + D-Fructose 1-phosphate + H+  (cytosol)
   Genes: SEEE8B1_RS39620

27. xylose isomerase (XYLI2), EC 5.3.1.5
   D-glucose <-> D-Fructose  (cytosol)
   Genes: (SEEE8B1_RS29850 or WP_001149563.1) or (WP_000790036.1 or SEEE8B1_RS25815)

28. salicylaldehyde:NAD+ oxidoreductase (SCALDOR)
   H2O + NAD+ + Salicylaldehyde <-> 2 H+ + NADH + Salicylic acid, o-Hydroxybenzoic acid  (cytosol)
   Genes: SEEE8B1_RS29240 or WP_001289141.1 or WP_000799940.1

Genes: WP_000844728.1, SEEE8B1_RS25685, WP_000350272.1, WP_001520529.1, SEEE8B1_RS42750, WP_001676813.1, WP_031223025.1, SEEE8B1_RS39870, SEEE8B1_RS35665, SEEE8B1_RS39780, SEEE8B1_RS27305, WP_000724134.1, SEEE8B1_RS35200, SEEE8B1_RS35205, WP_000806786.1, SEEE8B1_RS35190, SEEE8B1_RS36745, WP_000091249.1, SEEE8B1_RS46870, SEEE8B1_RS46405, WP_000048160.1, SEEE8B1_RS46410, WP_001219273.1, SEEE8B1_RS39965, SEEE8B1_RS39620, WP_016699080.1, SEEE8B1_RS29975, SEEE8B1_RS46390, SEEE8B1_RS46280, WP_001170622.1, SEEE8B1_RS44015, SEEE8B1_RS39945, SEEE8B1_RS26195, WP_000965537.1, WP_001103643.1, SEEE8B1_RS46385, SEEE8B1_RS46275, WP_000211478.1, SEEE8B1_RS40070, SEEE8B1_RS40065, WP_000143967.1, SEEE8B1_RS40075, WP_001179690.1, SEEE8B1_RS34485, SEEE8B1_RS29240, WP_001289141.1, WP_000799940.1, WP_000706485.1, SEEE8B1_RS37970, SEEE8B1_RS35120, WP_000706370.1, SEEE8B1_RS31230, WP_000706327.1, SEEE8B1_RS29850, WP_001149563.1, WP_000790036.1, SEEE8B1_RS25815